A KEGG organism pathway
Organism: Eubacterium siraeum 70/3 (Prokaryotes > Bacteria > Clostridia > unclassified Oscillospiraceae)
The steps and any description are KEGG's general ones. This genome's genes are matched to them by orthology.

[Reaction sequence 1]
Step 1: Acetyl-[acyl-carrier protein] + Malonyl-[acyl-carrier protein] => Acetoacetyl-[acp]. Acetyl-[acyl-carrier protein] + Malonyl-[acyl-carrier protein] <=> Acetoacetyl-[acp] + CO2 + Acyl-carrier protein (R04355, EC 2.3.1.179). Catalysed by 3-oxoacyl-[acyl-carrier-protein] synthase II: EUS_26530.
Step 2: Acetoacetyl-[acp] => (3R)-3-Hydroxybutanoyl-[acyl-carrier protein]. (3R)-3-Hydroxybutanoyl-[acyl-carrier protein] + NADP+ <=> Acetoacetyl-[acp] + NADPH + H+ (R04533, EC 1.1.1.100). Catalysed by 3-oxoacyl-[acyl-carrier protein] reductase: EUS_12550, EUS_26520.
Step 3: (3R)-3-Hydroxybutanoyl-[acyl-carrier protein] => But-2-enoyl-[acyl-carrier protein]. (3R)-3-Hydroxybutanoyl-[acyl-carrier protein] <=> But-2-enoyl-[acyl-carrier protein] + H2O (R04428, EC 4.2.1.59). Catalysed by 3-hydroxyacyl-[acyl-carrier-protein] dehydratase: EUS_26550.
Step 4: But-2-enoyl-[acyl-carrier protein] => Butyryl-[acp]. Butyryl-[acp] + NAD+ <=> But-2-enoyl-[acyl-carrier protein] + NADH + H+ (R04429, EC 1.3.1.9). Catalysed by enoyl-[acyl-carrier protein] reductase II: EUS_26510.
Step 5: Butyryl-[acp] + Malonyl-[acyl-carrier protein] => 3-Oxohexanoyl-[acp]. Butyryl-[acp] + Malonyl-[acyl-carrier protein] <=> 3-Oxohexanoyl-[acp] + CO2 + Acyl-carrier protein (R04952, EC 2.3.1.179). Catalysed by 3-oxoacyl-[acyl-carrier-protein] synthase II: EUS_26530.
Step 6: 3-Oxohexanoyl-[acp] => (3R)-3-Hydroxyhexanoyl-[acyl-carrier protein]. (3R)-3-Hydroxyhexanoyl-[acyl-carrier protein] + NADP+ <=> 3-Oxohexanoyl-[acp] + NADPH + H+ (R04953, EC 1.1.1.100). Catalysed by 3-oxoacyl-[acyl-carrier protein] reductase: EUS_12550, EUS_26520.
Step 7: (3R)-3-Hydroxyhexanoyl-[acyl-carrier protein] => trans-Hex-2-enoyl-[acp]. (3R)-3-Hydroxyhexanoyl-[acyl-carrier protein] <=> trans-Hex-2-enoyl-[acp] + H2O (R04954, EC 4.2.1.59). Catalysed by 3-hydroxyacyl-[acyl-carrier-protein] dehydratase: EUS_26550.
Step 8: trans-Hex-2-enoyl-[acp] => Hexanoyl-[acp]. Hexanoyl-[acp] + NAD+ <=> trans-Hex-2-enoyl-[acp] + NADH + H+ (R04955, EC 1.3.1.9). Catalysed by enoyl-[acyl-carrier protein] reductase II: EUS_26510.
Step 9: Hexanoyl-[acp] + Malonyl-[acyl-carrier protein] => 3-Oxooctanoyl-[acp]. Hexanoyl-[acp] + Malonyl-[acyl-carrier protein] <=> 3-Oxooctanoyl-[acp] + CO2 + Acyl-carrier protein (R04957, EC 2.3.1.179). Catalysed by 3-oxoacyl-[acyl-carrier-protein] synthase II: EUS_26530.
Step 10: 3-Oxooctanoyl-[acp] => (3R)-3-Hydroxyoctanoyl-[acyl-carrier protein]. (3R)-3-Hydroxyoctanoyl-[acyl-carrier protein] + NADP+ <=> 3-Oxooctanoyl-[acp] + NADPH + H+ (R04536, EC 1.1.1.100). Catalysed by 3-oxoacyl-[acyl-carrier protein] reductase: EUS_12550, EUS_26520.
Step 11: (3R)-3-Hydroxyoctanoyl-[acyl-carrier protein] => trans-Oct-2-enoyl-[acp]. (3R)-3-Hydroxyoctanoyl-[acyl-carrier protein] <=> trans-Oct-2-enoyl-[acp] + H2O (R04537, EC 4.2.1.59). Catalysed by 3-hydroxyacyl-[acyl-carrier-protein] dehydratase: EUS_26550.
Step 12: trans-Oct-2-enoyl-[acp] => Octanoyl-[acp]. Octanoyl-[acp] + NAD+ <=> trans-Oct-2-enoyl-[acp] + NADH + H+ (R04958, EC 1.3.1.9). Catalysed by enoyl-[acyl-carrier protein] reductase II: EUS_26510.
Step 13: Octanoyl-[acp] + Malonyl-[acyl-carrier protein] => 3-Oxodecanoyl-[acp]. Octanoyl-[acp] + Malonyl-[acyl-carrier protein] <=> 3-Oxodecanoyl-[acp] + CO2 + Acyl-carrier protein (R04960, EC 2.3.1.179). Catalysed by 3-oxoacyl-[acyl-carrier-protein] synthase II: EUS_26530.
Step 14: 3-Oxodecanoyl-[acp] => (3R)-3-Hydroxydecanoyl-[acyl-carrier protein]. (3R)-3-Hydroxydecanoyl-[acyl-carrier protein] + NADP+ <=> 3-Oxodecanoyl-[acp] + NADPH (R04534, EC 1.1.1.100). Catalysed by 3-oxoacyl-[acyl-carrier protein] reductase: EUS_12550, EUS_26520.
Step 15: (3R)-3-Hydroxydecanoyl-[acyl-carrier protein] => trans-Dec-2-enoyl-[acp]. (3R)-3-Hydroxydecanoyl-[acyl-carrier protein] <=> trans-Dec-2-enoyl-[acp] + H2O (R04535, EC 4.2.1.59). Catalysed by 3-hydroxyacyl-[acyl-carrier-protein] dehydratase: EUS_26550.
Step 16: trans-Dec-2-enoyl-[acp] => Decanoyl-[acp]. Decanoyl-[acp] + NAD+ <=> trans-Dec-2-enoyl-[acp] + NADH + H+ (R04961, EC 1.3.1.9). Catalysed by enoyl-[acyl-carrier protein] reductase II: EUS_26510.
Step 17: Decanoyl-[acp] + Malonyl-[acyl-carrier protein] => 3-Oxododecanoyl-[acp]. Decanoyl-[acp] + Malonyl-[acyl-carrier protein] <=> 3-Oxododecanoyl-[acp] + CO2 + Acyl-carrier protein (R04963, EC 2.3.1.179). Catalysed by 3-oxoacyl-[acyl-carrier-protein] synthase II: EUS_26530.
Step 18: 3-Oxododecanoyl-[acp] => (3R)-3-Hydroxydodecanoyl-[acyl-carrier protein]. (3R)-3-Hydroxydodecanoyl-[acyl-carrier protein] + NADP+ <=> 3-Oxododecanoyl-[acp] + NADPH + H+ (R04964, EC 1.1.1.100). Catalysed by 3-oxoacyl-[acyl-carrier protein] reductase: EUS_12550, EUS_26520.
Step 19: (3R)-3-Hydroxydodecanoyl-[acyl-carrier protein] => trans-Dodec-2-enoyl-[acp]. (3R)-3-Hydroxydodecanoyl-[acyl-carrier protein] <=> trans-Dodec-2-enoyl-[acp] + H2O (R04965, EC 4.2.1.59). Catalysed by 3-hydroxyacyl-[acyl-carrier-protein] dehydratase: EUS_26550.
Step 20: trans-Dodec-2-enoyl-[acp] => Dodecanoyl-[acyl-carrier protein]. Dodecanoyl-[acyl-carrier protein] + NAD+ <=> trans-Dodec-2-enoyl-[acp] + NADH + H+ (R04724, EC 1.3.1.9). Catalysed by enoyl-[acyl-carrier protein] reductase II: EUS_26510.
Step 21: Dodecanoyl-[acyl-carrier protein] + Malonyl-[acyl-carrier protein] => 3-Oxotetradecanoyl-[acp]. Dodecanoyl-[acyl-carrier protein] + Malonyl-[acyl-carrier protein] <=> 3-Oxotetradecanoyl-[acp] + CO2 + Acyl-carrier protein (R04726, EC 2.3.1.179). Catalysed by 3-oxoacyl-[acyl-carrier-protein] synthase II: EUS_26530.
Step 22: 3-Oxotetradecanoyl-[acp] => (3R)-3-Hydroxytetradecanoyl-[acyl-carrier protein]. (3R)-3-Hydroxytetradecanoyl-[acyl-carrier protein] + NADP+ <=> 3-Oxotetradecanoyl-[acp] + NADPH + H+ (R04566, EC 1.1.1.100). Catalysed by 3-oxoacyl-[acyl-carrier protein] reductase: EUS_12550, EUS_26520.
Step 23: (3R)-3-Hydroxytetradecanoyl-[acyl-carrier protein] => trans-Tetradec-2-enoyl-[acp]. (3R)-3-Hydroxytetradecanoyl-[acyl-carrier protein] <=> trans-Tetradec-2-enoyl-[acp] + H2O (R04568, EC 4.2.1.59). Catalysed by 3-hydroxyacyl-[acyl-carrier-protein] dehydratase: EUS_26550.
Step 24: trans-Tetradec-2-enoyl-[acp] => Tetradecanoyl-[acp]. Tetradecanoyl-[acp] + NAD+ <=> trans-Tetradec-2-enoyl-[acp] + NADH + H+ (R04966, EC 1.3.1.9). Catalysed by enoyl-[acyl-carrier protein] reductase II: EUS_26510.
Step 25: Tetradecanoyl-[acp] + Malonyl-[acyl-carrier protein] => 3-Oxohexadecanoyl-[acp]. Tetradecanoyl-[acp] + Malonyl-[acyl-carrier protein] <=> 3-Oxohexadecanoyl-[acp] + CO2 + Acyl-carrier protein (R04968, EC 2.3.1.179). Catalysed by 3-oxoacyl-[acyl-carrier-protein] synthase II: EUS_26530.
Step 26: 3-Oxohexadecanoyl-[acp] => (3R)-3-Hydroxypalmitoyl-[acyl-carrier protein]. (3R)-3-Hydroxypalmitoyl-[acyl-carrier protein] + NADP+ <=> 3-Oxohexadecanoyl-[acp] + NADPH + H+ (R04543, EC 1.1.1.100). Catalysed by 3-oxoacyl-[acyl-carrier protein] reductase: EUS_12550, EUS_26520.
Step 27: (3R)-3-Hydroxypalmitoyl-[acyl-carrier protein] => trans-Hexadec-2-enoyl-[acp]. (3R)-3-Hydroxypalmitoyl-[acyl-carrier protein] <=> trans-Hexadec-2-enoyl-[acp] + H2O (R04544, EC 4.2.1.59). Catalysed by 3-hydroxyacyl-[acyl-carrier-protein] dehydratase: EUS_26550.
Step 28: trans-Hexadec-2-enoyl-[acp] => Hexadecanoyl-[acp]. Hexadecanoyl-[acp] + NAD+ <=> trans-Hexadec-2-enoyl-[acp] + NADH + H+ (R04969, EC 1.3.1.9). Catalysed by enoyl-[acyl-carrier protein] reductase II: EUS_26510.

[Reaction sequence 2 (genes listed for only part of it)]
Step 1: Acetyl-CoA => Malonyl-CoA. ATP + Acetyl-CoA + HCO3- <=> ADP + Orthophosphate + Malonyl-CoA (R00742, EC 6.4.1.2). Catalysed by acetyl-CoA carboxylase, biotin carboxylase subunit: EUS_26560; acetyl-CoA carboxylase carboxyl transferase subunit alpha: EUS_26580; acetyl-CoA carboxylase carboxyl transferase subunit beta: EUS_26570; acetyl-CoA carboxylase biotin carboxyl carrier protein: EUS_26540.
Step 2: Malonyl-CoA => Malonyl-[acyl-carrier protein]. Malonyl-CoA + Acyl-carrier protein <=> CoA + Malonyl-[acyl-carrier protein] (R01626, EC 2.3.1.39). Catalysed by [acyl-carrier-protein] S-malonyltransferase: EUS_26490.
Step 3: From the substrate of step 1: Acetyl-CoA => Acetyl-[acyl-carrier protein]. Reaction R01624. No gene is listed for this step.
Step 4: Acetyl-[acyl-carrier protein] + Malonyl-[acyl-carrier protein] => Acetoacetyl-[acp]. Reaction R04355 (EUS_26530), as in step 1 of reaction sequence 1.
Alternative to steps 3-4: Acetyl-CoA + Malonyl-[acyl-carrier protein] => Acetoacetyl-[acp]. Acetyl-CoA + Malonyl-[acyl-carrier protein] <=> Acetoacetyl-[acp] + CoA + CO2 (R10707, EC 2.3.1.180). Catalysed by 3-oxoacyl-[acyl-carrier-protein] synthase III: EUS_26500.

[Further reactions]
Hexadecanoyl-[acp] => 3-Oxostearoyl-[acp]. Hexadecanoyl-[acp] + Malonyl-[acyl-carrier protein] <=> 3-Oxostearoyl-[acp] + Acyl-carrier protein + CO2 (R07762, EC 2.3.1.179). Catalysed by 3-oxoacyl-[acyl-carrier-protein] synthase II: EUS_26530.
3-Oxostearoyl-[acp] => (3R)-3-Hydroxyoctadecanoyl-[acyl-carrier protein]. 3-Oxostearoyl-[acp] + NADPH + H+ <=> (3R)-3-Hydroxyoctadecanoyl-[acyl-carrier protein] + NADP+ (R07763, EC 1.1.1.100). Catalysed by 3-oxoacyl-[acyl-carrier protein] reductase: EUS_12550, EUS_26520.
(3R)-3-Hydroxyoctadecanoyl-[acyl-carrier protein] => (2E)-Octadecenoyl-[acp]. (3R)-3-Hydroxyoctadecanoyl-[acyl-carrier protein] <=> (2E)-Octadecenoyl-[acp] + H2O (R07764, EC 2.3.1.-, 4.2.1.-). Catalysed by 3-hydroxyacyl-[acyl-carrier-protein] dehydratase: EUS_26550.
(2E)-Octadecenoyl-[acp] => Octadecanoyl-[acyl-carrier protein]. (2E)-Octadecenoyl-[acp] + NADH + H+ <=> Octadecanoyl-[acyl-carrier protein] + NAD+ (R07765, EC 1.3.1.9). Catalysed by enoyl-[acyl-carrier protein] reductase II: EUS_26510.

This pathway is Fatty acid metabolism - Eubacterium siraeum 70/3.
KEGG pathway esu01212
Class: Pathway map

[Modules complete in this genome]
Fatty acid biosynthesis, initiation (M00082)
Fatty acid biosynthesis, elongation (M00083)
